One subsystem of AUG15_reduced_model_CF_ZeLa_P8_Bio144 (LewisLabUCSD/iCHO3K), a genome-scale metabolic model of an organism or community that the file does not name: 23 reactions and 25 genes.

- phosphatidylethanolamine + mannosyl-glucosaminyl-acylphosphatidylinositiol (h2) -> Diacylglycerol + phosphoethanolaminyl-mannosyl-glucosylaminyl-acylphosphatidylinositol (h5) in the endoplasmic reticulum. H2 phosphoethanolaminyl transferase, endoplasmic reticulum, encoded by Pign.
- phosphatidylethanolamine + trimannosyl-glucosaminyl-acylphosphatidylinositol (h4) -> Diacylglycerol + phosphoethanolaminyl-trimannosyl-glucosaminyl-acylphosphatidylinositol (h6) in the endoplasmic reticulum. H4 phosphoethanolaminyl transferase, endoplasmic reticulum, encoded by Pigo and Pigf.
- phosphatidylethanolamine + phosphoethanolaminyl-trimannosyl-glucosaminyl-acylphosphatidylinositol (h6) -> Diacylglycerol + (phosphoethanolaminyl-mannosyl),(phosphoethanolaminyl)-dimannosyl-glucosaminyl-acylphosphatidylinositol (h7) in the endoplasmic reticulum. H6' phosphoethanolaminyl transferase, endoplasmic reticulum, encoded by Pigf.
- phosphatidylethanolamine + (phosphoethanolaminyl-mannosyl),(phosphoethanolaminyl)-dimannosyl-glucosaminyl-acylphosphatidylinositol (h7) -> Diacylglycerol + {[pe-man-],[pe-]man},{pe-}man-glcn-acylpi in the endoplasmic reticulum. H7' phosphoethanolaminyl transferase, endoplasmic reticulum, encoded by Pign.
- {[pe-man-],[pe-]man},{pe-}man-glcn-acylpi + glycophosphatidylinositol (gpi)-anchored protein precursor -> {[(prot-pe-man),(pe)-man],[pe]}-man-glcn-acylpi + glycophosphatidylinositol (gpi) signal sequence (c-terminal peptide) in the endoplasmic reticulum. H8 transamidase, endoplasmic reticulum, encoded by Pigu and Gpaa1 and Pigk and Pigs and Pigt.
- h2o + {[(prot-pe-man),(pe)-man],[pe]}-man-glcn-acylpi -> proton + hexadecanoate (n-c16:0) + deacylated-glycophosphatidylinositol (gpi)-anchored protein in the endoplasmic reticulum. glycophosphatidylinositol (GPI) deacylase, endoplasmic reticulum, encoded by Pgap1.
- phosphatidylethanolamine + (dimannosyl),(phosphoethanolaminyl)-mannosyl-glucosylaminyl-acylphosphatidylinositol (h6) -> Diacylglycerol + (phosphoethanolaminyl-dimannosyl),(phosphoethanolaminyl)-mannosyl-glucosaminyl-acylphosphatidylinositol (h7) in the endoplasmic reticulum. H6 phosphoethanolaminyl transferase, endoplasmic reticulum, encoded by Pigo and Pigf.
- (phosphoethanolaminyl-dimannosyl),(phosphoethanolaminyl)-mannosyl-glucosaminyl-acylphosphatidylinositol (h7) + glycophosphatidylinositol (gpi)-anchored protein precursor -> (phosphoethanolaminyl-dimannosyl),(phosphoethanolaminyl)-mannosyl-glucosaminyl-acylphosphatidylinositol + glycophosphatidylinositol (gpi) signal sequence (c-terminal peptide) in the endoplasmic reticulum. H7' transamidase, endoplasmic reticulum, encoded by Pigu and Gpaa1 and Pigk and Pigs and Pigt.
- h2o + (phosphoethanolaminyl-dimannosyl),(phosphoethanolaminyl)-mannosyl-glucosaminyl-acylphosphatidylinositol -> proton + hexadecanoate (n-c16:0) + deacylated-(phosphoethanolaminyl-dimannosyl),(phosphoethanolaminyl)-mannosyl-glucosaminyl-acylphosphatidylinositol in the endoplasmic reticulum. glycophosphatidylinositol (GPI) deacylase, endoplasmic reticulum, encoded by Pgap1.
- phosphatidylethanolamine + (phosphoethanolaminyl-dimannosyl),(phosphoethanolaminyl)-mannosyl-glucosaminyl-acylphosphatidylinositol (h7) -> Diacylglycerol + {[pe-man-],[pe-]man},{pe-}man-glcn-acylpi in the endoplasmic reticulum. H7 phosphoethanolaminyl transferase, endoplasmic reticulum, encoded by Pigf and Pigg.
- h2o + 1-phosphatidyl-1d-myo-inositol 3,5-bisphosphate(5-) -> phosphate + 1-phosphatidyl-1d-myo-inositol 5-phosphate(3-) in the cytosol. phosphatidylinositol-3,5-bisphosphate 3-phosphatase, encoded by Mtmr3.
- h2o + 1-phosphatidyl-1d-myo-inositol 3-phosphate(3-) -> phosphate + 1-phosphatidyl-1d-myo-inositol(1-) in the cytosol. phosphatidylinositol-3-phosphate 3-phosphatase, encoded by Mtmr3.
- atp c10h12n5o13p3 + 1-phosphatidyl-1d-myo-inositol 5-phosphate(3-) <-> proton + adp c10h12n5o10p2 + 1-phosphatidyl-1d-myo-inositol 3,5-bisphosphate(5-) in the nucleus. RE2973, encoded by Pik3c2a or Pik3c2b or Pik3c2g.
- atp c10h12n5o13p3 + 1-phosphatidyl-1d-myo-inositol 3-phosphate(3-) <-> proton + adp c10h12n5o10p2 + 1-phosphatidyl-1d-myo-inositol 3,5-bisphosphate(5-) in the nucleus. RE2974 (EC 2.7.1.150), no gene assigned.
- atp c10h12n5o13p3 + 1-phosphatidyl-1d-myo-inositol(1-) -> proton + adp c10h12n5o10p2 + 1-phosphatidyl-1d-myo-inositol 5-phosphate(3-) in the Golgi apparatus. 1-Phosphatidylinositol-4-Phosphate 5-Kinase (EC 2.7.1.150), encoded by LOC100750926 or Pip5k1a or Pip5kl1 or Pip5k1c.
- atp c10h12n5o13p3 + 1-phosphatidyl-1d-myo-inositol 5-phosphate(3-) <-> proton + phosphatidylinositol 4,5-bisphosphate + adp c10h12n5o10p2 in the Golgi apparatus. RE2972 (EC 2.7.1.149), encoded by Pi4ka or Pi4kb.
- atp c10h12n5o13p3 + 1-phosphatidyl-1d-myo-inositol(1-) -> proton + adp c10h12n5o10p2 + 1-phosphatidyl-1d-myo-inositol 5-phosphate(3-) in the endoplasmic reticulum. RE1441 (EC 2.7.1.150), encoded by Pip4k2a or Pip4k2b or Pip4k2c.
- h2o + 1-phosphatidyl-1d-myo-inositol 5-phosphate(3-) -> phosphate + 1-phosphatidyl-1d-myo-inositol(1-) in the endoplasmic reticulum. RE1448, encoded by LOC100753123.
- atp c10h12n5o13p3 + 1-phosphatidyl-1d-myo-inositol 5-phosphate(3-) <-> proton + adp c10h12n5o10p2 + phosphatidylinositol 4,5-bisphosphate in the endoplasmic reticulum. RE2972 (EC 2.7.1.149), encoded by Pip4k2a or Pip4k2b or Pip4k2c.
- h2o + phosphatidylinositol 4,5-bisphosphate <-> phosphate + 1-phosphatidyl-1d-myo-inositol 5-phosphate(3-) in the mitochondrion. RE1447 (EC 3.1.3.66, 3.1.3.78), encoded by Oxsm.
- atp c10h12n5o13p3 + 1-phosphatidyl-1d-myo-inositol 5-phosphate(3-) -> proton + adp c10h12n5o10p2 + phosphatidylinositol 4,5-bisphosphate in the mitochondrion. RE2972 (EC 2.7.1.149), encoded by Pi4ka or Pi4kb.
- atp c10h12n5o13p3 + 1-phosphatidyl-1d-myo-inositol 3,5-bisphosphate(5-) -> proton + adp c10h12n5o10p2 + 1-phosphatidyl-1d-myo-inositol 3,4,5-trisphosphate(7-) in the endoplasmic reticulum. RE1957, encoded by Pip4k2a or Pip4k2b or Pip4k2c.
- h2o + 1-phosphatidyl-1d-myo-inositol 3,4,5-trisphosphate(7-) <-> phosphate + 1-phosphatidyl-1d-myo-inositol 3,5-bisphosphate(5-) in the endoplasmic reticulum. RE3268, encoded by LOC100753123.

Genes: Pgap1, Pign, Pigo, Pigf, Pigu, Gpaa1, Pigk, Pigs, Pigt, Pigg, Mtmr3, Pip4k2a, Pip4k2b, Pip4k2c, Oxsm, LOC100753123, Pi4ka, Pi4kb, Pik3c2a, Pik3c2b, Pik3c2g, LOC100750926, Pip5k1a, Pip5kl1, Pip5k1c

Subsystem: PHOSPHATIDYLINOSITOL PHOSPHATE METABOLISM